One subsystem of 1768.0 (lanl/friendlyNets), a genome-scale metabolic model of Mycobacterium kansasii: 13 reactions and 15 genes.
The model file names no subsystems; reactions are grouped by the subsystem or pathway that their identifiers have in BiGG, VMH, KEGG or MetaCyc, so a group may be only a fragment of its pathway.

reaction | equation | compartment | EC | gene rule | PMID
Pyruvate:carbon-dioxide ligase (ADP-forming) | ATP + Pyruvate + H2CO3 -> ADP + Phosphate + Oxaloacetate + H+ | cytosol | 6.4.1.1 | WP_023372212.1 or WP_023371923.1 | -
(S)-malate:NAD+ oxidoreductase | NAD + L-Malate <-> NADH + Oxaloacetate + H+ | cytosol | 1.1.1.299, 1.1.1.37 | WP_023366436.1 | -
acetyl-CoA:oxaloacetate C-acetyltransferase (thioester-hydrolysing) | H2O + Acetyl-CoA + Oxaloacetate -> CoA + H+ + Citrate | cytosol | 2.3.3.1, 2.3.3.16, 2.3.3.3 | WP_023367443.1 or WP_023367439.1 | -
citrate hydro-lyase (cis-aconitate-forming) | Citrate <-> H2O + cis-Aconitate | cytosol | 4.2.1.3, 4.2.1.4 | WP_133163572.1 | -
isocitrate hydro-lyase (cis-aconitate-forming) | Isocitrate <-> cis-Aconitate + H2O | cytosol | 4.2.1.3 | WP_133163572.1 | -
Succinate:CoA ligase (ADP-forming) | ATP + CoA + Succinate -> ADP + Phosphate + Succinyl-CoA | cytosol | 6.2.1.5 | WP_023367274.1 and WP_023367276.1 | -
succinyl-CoA:enzyme N6-(dihydrolipoyl)lysine S-succinyltransferase | Succinyl-CoA + Dihydrolipoamide <-> CoA + S-Succinyldihydrolipoamide | cytosol | 2.3.1.61 | WP_023366426.1 | -
3-Carboxy-1-hydroxypropyl-ThPP:lipoamde | 3-Carboxy-1-hydroxypropyl-ThPP + Lipoamide <-> S-Succinyldihydrolipoamide + TPP | cytosol | 1.2.4.2 | WP_023366426.1 | -
2-Oxoglutarate:Thiamin diphosphate 2-oxidoreductase(decarboxylating | 2-Oxoglutarate + TPP + H+ -> CO2 + 3-Carboxy-1-hydroxypropyl-ThPP | cytosol | 1.2.4.2 | WP_023366426.1 | -
(S)-malate hydro-lyase (fumarate-forming) | L-Malate <-> H2O + Fumarate | cytosol | 4.2.1.2 | WP_023366903.1 | -
Isocitrate:NADP+ oxidoreductase (decarboxylating) | NADP + Isocitrate <-> NADPH + H+ + Oxalosuccinate | cytosol | 1.1.1.42 | WP_023371304.1 or WP_023368472.1 or WP_023369205.1 | -
oxalosuccinate carboxy-lyase (2-oxoglutarate-forming) | Oxalosuccinate + H+ -> 2-Oxoglutarate + CO2 | cytosol | 1.1.1.42, 4.1.1.- | WP_023371304.1 or WP_023368472.1 or WP_023369205.1 | -
2-oxoglutarate:ferredoxin oxidoreductase (decarboxylating) | CoA + 2-Oxoglutarate + 2 Oxidizedferredoxin -> CO2 + H+ + Succinyl-CoA + 2 Reducedferredoxin | cytosol | 1.2.7.3 | WP_083128537.1 or WP_083128537.1 or WP_023365879.1 | -

Subsystem: Citrate cycle (TCA cycle)